One subsystem of Generic genome-scale metabolic model of Homo sapiens (QuantitativeBiology/ai-hackathon-humangem), a genome-scale metabolic model of Homo sapiens: 33 reactions and 16 genes.

reaction | equation | compartment | EC | gene rule | PMID
steroid sulfatase (sulfoglycolithocholate) | H2O + sulfoglycolithocholate => glycolithocholate + H+ + sulfate | cytosol | 3.1.6.2 | STS | 1606923, 10049998
Cholate:CoA ligase (AMP-forming) | ATP + cholate + CoA => AMP + choloyl-CoA + PPi | endoplasmic reticulum | 6.2.1.7 | SLC27A5 or SLC27A2 | 10749848, 10884298, 438652
solute carrier organic anion transporter (cholate) | cholate [extracellular] + GSH [cytosol] + HCO3- [cytosol] <=> cholate [cytosol] + GSH [extracellular] + HCO3- [extracellular] | several | - | SLCO1A2 or SLCO1B3 | 11076394, 11076396, 14579113
solute carrier organic anion transporter (cholate) | cholate [extracellular] + glutathionyl-leukotriene C4 [cytosol] + HCO3- [cytosol] <=> cholate [cytosol] + glutathionyl-leukotriene C4 [extracellular] + HCO3- [extracellular] | several | - | SLCO1A2 or SLCO1B3 | 11076394, 11076396, 14579113
solute carrier organic anion transporter (cholate) | cholate [extracellular] + HCO3- [cytosol] + S-glutathionyl-2-4-dinitrobenzene [cytosol] <=> cholate [cytosol] + HCO3- [extracellular] + S-glutathionyl-2-4-dinitrobenzene [extracellular] | several | - | SLCO1A2 or SLCO1B3 | 11076394, 11076396, 14579113
solute carrier organic anion transporter (cholate) | cholate [extracellular] + HCO3- [cytosol] + S-glutathionyl-ethacrynic acid [cytosol] <=> cholate [cytosol] + HCO3- [extracellular] + S-glutathionyl-ethacrynic acid [extracellular] | several | - | SLCO1A2 or SLCO1B3 | 11076394, 11076396, 14579113
solute carrier organic anion transporter (glycocholate) | glycocholate [extracellular] + GSH [cytosol] + HCO3- [cytosol] <=> glycocholate [cytosol] + GSH [extracellular] + HCO3- [extracellular] | several | - | SLCO1A2 or SLCO1B3 | 11076394, 11076396, 14579113
glycocholate phosphorylation | ATP [cytosol] + glycocholate [cytosol] + H2O [cytosol] => ADP [cytosol] + glycocholate [extracellular] + H+ [cytosol] + Pi [cytosol] | several | - | ABCB11 or ABCC3 or ABCC4 or SLC51A or SLC51B or ABCC11 | 12663868, 17404808, 11076396
solute carrier (glycocholate) | glycocholate [extracellular] + Na+ [extracellular] => glycocholate [cytosol] + Na+ [cytosol] | several | - | SLC10A1 or SLC10A2 | 15297262
solute carrier organic anion transporter (glutathionyl-leukotriene C4) | glutathionyl-leukotriene C4 [cytosol] + glycocholate [extracellular] + HCO3- [cytosol] <=> glutathionyl-leukotriene C4 [extracellular] + glycocholate [cytosol] + HCO3- [extracellular] | several | - | SLCO1A2 or SLCO1B3 | 11076394, 11076396, 14579113
solute carrier organic anion transporter (chenodiol) | chenodiol [extracellular] + glutathionyl-leukotriene C4 [cytosol] + HCO3- [cytosol] <=> chenodiol [cytosol] + glutathionyl-leukotriene C4 [extracellular] + HCO3- [extracellular] | several | - | SLCO1A2 or SLCO1B3 | 11076394, 11076396, 14579113
ATP binding cassette subfamily C (chenodiol) | ATP [cytosol] + chenodiol [cytosol] + H2O [cytosol] => ADP [cytosol] + chenodiol [extracellular] + H+ [cytosol] + Pi [cytosol] | several | - | ABCC2 or ABCC1 | 14716480, 15209530, 15297262
solute carrier (chenodiol) | chenodiol [extracellular] + 2 Na+ [extracellular] => chenodiol [cytosol] + 2 Na+ [cytosol] | several | - | SLC10A1 or SLC10A2 | 11076396, 11819755, 17404808, 6384004
solute carrier organic anion transporter (chenodiol) | chenodiol [extracellular] + HCO3- [cytosol] + S-glutathionyl-2-4-dinitrobenzene [cytosol] <=> chenodiol [cytosol] + HCO3- [extracellular] + S-glutathionyl-2-4-dinitrobenzene [extracellular] | several | - | SLCO1A2 or SLCO1B3 | 11076394, 11076396, 14579113
solute carrier organic anion transporter (chenodiol) | chenodiol [extracellular] + HCO3- [cytosol] + S-glutathionyl-ethacrynic acid [cytosol] <=> chenodiol [cytosol] + HCO3- [extracellular] + S-glutathionyl-ethacrynic acid [extracellular] | several | - | SLCO1A2 or SLCO1B3 | 11076394, 11076396, 14579113
solute carrier organic anion transporter (GSH) | GSH [cytosol] + HCO3- [cytosol] + taurocholate [extracellular] <=> GSH [extracellular] + HCO3- [extracellular] + taurocholate [cytosol] | several | - | SLCO1A2 or SLCO1B3 | 11076394, 11076396, 14579113
solute carrier organic anion transporter (GSH) | GSH [cytosol] + HCO3- [cytosol] + taurochenodeoxycholate [extracellular] <=> GSH [extracellular] + HCO3- [extracellular] + taurochenodeoxycholate [cytosol] | several | - | SLC7A9 or SLCO1A2 or SLCO1B3 | 11076394, 11076396, 14579113
solute carrier organic anion transporter (glycocholate) | glycocholate [extracellular] + HCO3- [cytosol] + S-glutathionyl-2-4-dinitrobenzene [cytosol] <=> glycocholate [cytosol] + HCO3- [extracellular] + S-glutathionyl-2-4-dinitrobenzene [extracellular] | several | - | SLCO1A2 or SLCO1B3 | 11076394, 11076396, 14579113
solute carrier organic anion transporter (glycocholate) | glycocholate [extracellular] + HCO3- [cytosol] + S-glutathionyl-ethacrynic acid [cytosol] <=> glycocholate [cytosol] + HCO3- [extracellular] + S-glutathionyl-ethacrynic acid [extracellular] | several | - | SLCO1A2 or SLCO1B3 | 11076394, 11076396, 14579113
solute carrier organic anion transporter (glutathionyl-leukotriene C4) | glutathionyl-leukotriene C4 [cytosol] + HCO3- [cytosol] + taurocholate [extracellular] <=> glutathionyl-leukotriene C4 [extracellular] + HCO3- [extracellular] + taurocholate [cytosol] | several | - | SLCO1A2 or SLCO1B3 | 11076394, 11076396, 14579113
solute carrier organic anion transporter (glutathionyl-leukotriene C4) | glutathionyl-leukotriene C4 [cytosol] + HCO3- [cytosol] + taurochenodeoxycholate [extracellular] <=> glutathionyl-leukotriene C4 [extracellular] + HCO3- [extracellular] + taurochenodeoxycholate [cytosol] | several | - | SLC7A9 or SLCO1A2 or SLCO1B3 | 11076394, 11076396, 14579113
solute carrier organic anion transporter (S-glutathionyl-2-4-dinitrobenzene) | HCO3- [cytosol] + S-glutathionyl-2-4-dinitrobenzene [cytosol] + taurocholate [extracellular] <=> HCO3- [extracellular] + S-glutathionyl-2-4-dinitrobenzene [extracellular] + taurocholate [cytosol] | several | - | SLCO1A2 or SLCO1B3 | 11076394, 11076396, 14579113
solute carrier organic anion transporter (S-glutathionyl-ethacrynic acid) | HCO3- [cytosol] + S-glutathionyl-ethacrynic acid [cytosol] + taurocholate [extracellular] <=> HCO3- [extracellular] + S-glutathionyl-ethacrynic acid [extracellular] + taurocholate [cytosol] | several | - | SLCO1A2 or SLCO1B3 | 11076394, 11076396, 14579113
solute carrier organic anion transporter (S-glutathionyl-2-4-dinitrobenzene) | HCO3- [cytosol] + S-glutathionyl-2-4-dinitrobenzene [cytosol] + taurochenodeoxycholate [extracellular] <=> HCO3- [extracellular] + S-glutathionyl-2-4-dinitrobenzene [extracellular] + taurochenodeoxycholate [cytosol] | several | - | SLC7A9 or SLCO1A2 or SLCO1B3 | 11076394, 11076396, 14579113
solute carrier organic anion transporter (S-glutathionyl-ethacrynic acid) | HCO3- [cytosol] + S-glutathionyl-ethacrynic acid [cytosol] + taurochenodeoxycholate [extracellular] <=> HCO3- [extracellular] + S-glutathionyl-ethacrynic acid [extracellular] + taurochenodeoxycholate [cytosol] | several | - | SLCO1A2 or SLCO1B3 | 11076394, 11076396, 14579113
taurochenodeoxycholate phosphorylation | ATP [cytosol] + H2O [cytosol] + taurochenodeoxycholate [cytosol] => ADP [cytosol] + H+ [cytosol] + Pi [cytosol] + taurochenodeoxycholate [extracellular] | several | - | ABCB11 or ABCC1 or ABCC3 or ABCC4 or SLC51A or SLC51B | 12663868, 17404808, 11076396
solute carrier (taurochenodeoxycholate) | 2 Na+ [extracellular] + taurochenodeoxycholate [extracellular] => 2 Na+ [cytosol] + taurochenodeoxycholate [cytosol] | several | - | SLC10A1 or SLC10A2 | 11076396, 11819755, 17404808, 6384004
taurocholate phosphorylation | ATP [cytosol] + H2O [cytosol] + taurocholate [cytosol] => ADP [cytosol] + H+ [cytosol] + Pi [cytosol] + taurocholate [extracellular] | several | - | ABCB11 or ABCC3 or ABCC4 or SLC51A or SLC51B or ABCC11 | 12663868, 17404808, 11076396
solute carrier (taurocholate) | 2 Na+ [extracellular] + taurocholate [extracellular] => 2 Na+ [cytosol] + taurocholate [cytosol] | several | - | SLC10A1 or SLC10A2 | 11076396, 11819755, 17404808, 6384004
solute carrier (glycocholate) | glycocholate [extracellular] + 2 Na+ [extracellular] => glycocholate [cytosol] + 2 Na+ [cytosol] | several | - | SLC10A1 or SLC10A2 | 11076396, 11819755, 17404808, 6384004
ATP binding cassette subfamily C (bilirubin-bisglucuronoside) | ATP [cytosol] + bilirubin-bisglucuronoside [cytosol] + H2O [cytosol] => ADP [cytosol] + bilirubin-bisglucuronoside [extracellular] + H+ [cytosol] + Pi [cytosol] | several | - | ABCC2 or ABCC1 or ABCC3 | 16983557, 16847695
solute carrier (glycochenodeoxycholate) | glycochenodeoxycholate [extracellular] + 2 Na+ [extracellular] => glycochenodeoxycholate [cytosol] + 2 Na+ [cytosol] | several | - | SLC10A1 or SLC10A2 | 11076396, 11819755, 17404808, 6384004
glycochenodeoxycholate phosphorylation | ATP [cytosol] + glycochenodeoxycholate [cytosol] + H2O [cytosol] => ADP [cytosol] + glycochenodeoxycholate [extracellular] + H+ [cytosol] + Pi [cytosol] | several | - | ABCB11 or ABCC3 or ABCC4 or SLC51A or SLC51B | 12663868, 17404808, 11076396

Genes: STS, SLC27A5, SLC27A2, ABCC2, ABCC1, SLC10A1, SLC10A2, ABCB11, ABCC3, ABCC4, SLC51A, SLC51B, ABCC11, SLCO1A2, SLCO1B3, SLC7A9

Subsystem: Bile acid recycling